# Metabolic pathways - Kroppenstedtia eburnea (part 7 of 7)
KEGG pathway keb01100
Organism: Kroppenstedtia eburnea (Prokaryotes > Bacteria > Bacilli > Kroppenstedtia)
Genes are placed on KEGG's reference pathway by orthology. The organism may not use every step.

[Further reactions]
  D-Galactose <=> D-Tagatose (R13545, EC 5.3.1.4). Catalysed by L-arabinose isomerase: araA.
  Arabinan <=> L-Arabinose. Arabinan + H2O <=> Arabinan + L-Arabinose (R01762, EC 3.2.1.55). Catalysed by alpha-L-arabinofuranosidase: GXN75_05295.
  Raffinose <=> Melibiose. Raffinose + H2O <=> Melibiose + D-Fructose (R02410, EC 3.2.1.26). Catalysed by beta-fructofuranosidase: GXN75_09765.
  Stachyose <=> D-Gal alpha 1->6D-Gal alpha 1->6D-Glucose. Stachyose + H2O <=> D-Gal alpha 1->6D-Gal alpha 1->6D-Glucose + D-Fructose (R03635, EC 3.2.1.26). Catalysed by beta-fructofuranosidase: GXN75_09765.
  sn-Glycerol 3-phosphate <=> Glycerone phosphate. sn-Glycerol 3-phosphate + NAD+ <=> Glycerone phosphate + NADH + H+ (R00842, EC 1.1.1.94). Catalysed by glycerol-3-phosphate dehydrogenase (NAD(P)+): GXN75_08545.
  sn-Glycerol 3-phosphate <=> Glycerone phosphate. sn-Glycerol 3-phosphate + NADP+ <=> Glycerone phosphate + NADPH + H+ (R00844, EC 1.1.1.94). Catalysed by glycerol-3-phosphate dehydrogenase (NAD(P)+): GXN75_08545.
  sn-Glycerol 3-phosphate <=> Glycerol. ATP + Glycerol <=> ADP + sn-Glycerol 3-phosphate (R00847, EC 2.7.1.30). Catalysed by glycerol kinase: glpK (GXN75_10830).
  sn-Glycerol 3-phosphate <=> Glycerone phosphate. sn-Glycerol 3-phosphate + FAD <=> Glycerone phosphate + FADH2 (R00848, EC 1.1.5.3). Catalysed by glycerol-3-phosphate dehydrogenase: GXN75_10820.
  sn-Glycerol 3-phosphate <=> 1-Acyl-sn-glycerol 3-phosphate. Acyl phosphate + sn-Glycerol 3-phosphate <=> 1-Acyl-sn-glycerol 3-phosphate + Orthophosphate (R12241, EC 2.3.1.275). Catalysed by acyl phosphate:glycerol-3-phosphate acyltransferase: GXN75_02665, plsY (GXN75_08540).
  1,2-Diacyl-sn-glycerol <=> Phosphatidate. ATP + 1,2-Diacyl-sn-glycerol <=> ADP + Phosphatidate (R02240, EC 2.7.1.107). Catalysed by diacylglycerol kinase (ATP): GXN75_12335; diacylglycerol kinase (ATP): GXN75_08220, GXN75_14195.
  1,2-Diacyl-sn-glycerol <=> 3-D-Glucosyl-1,2-diacylglycerol. UDP-glucose + 1,2-Diacyl-sn-glycerol <=> UDP + 3-D-Glucosyl-1,2-diacylglycerol (R02689, EC 2.4.1.315). Catalysed by processive 1,2-diacylglycerol beta-glucosyltransferase: GXN75_11815, GXN75_15330.
  3-D-Glucosyl-1,2-diacylglycerol <=> Diglucosyldiacylglycerol. 3-D-Glucosyl-1,2-diacylglycerol + UDP-glucose <=> Diglucosyldiacylglycerol + UDP (R04377, EC 2.4.1.315). Catalysed by processive 1,2-diacylglycerol beta-glucosyltransferase: GXN75_11815, GXN75_15330.
  N-Acetyl-D-glucosamine 6-phosphate <=> D-Glucosamine 6-phosphate. N-Acetyl-D-glucosamine 6-phosphate + H2O <=> D-Glucosamine 6-phosphate + Acetate (R02059, EC 3.5.1.25). Catalysed by N-acetylglucosamine-6-phosphate deacetylase: nagA (GXN75_14455).
  N-Acetyl-D-glucosamine 6-phosphate <=> N-Acetyl-D-mannosamine 6-phosphate (R02087, EC 5.1.3.9). Catalysed by N-acylglucosamine-6-phosphate 2-epimerase: GXN75_05865.
  N-Acetyl-D-glucosamine 6-phosphate <=> N-Acetylmuramic acid 6-phosphate. (R)-Lactate + N-Acetyl-D-glucosamine 6-phosphate <=> N-Acetylmuramic acid 6-phosphate + H2O (R08555, EC 4.2.1.126). Catalysed by N-acetylmuramic acid 6-phosphate etherase: murQ (GXN75_09830).
  CDP-diacylglycerol <=> Phosphatidylglycerophosphate. CDP-diacylglycerol + sn-Glycerol 3-phosphate <=> CMP + Phosphatidylglycerophosphate (R01801, EC 2.7.8.5). Catalysed by CDP-diacylglycerol---glycerol-3-phosphate 3-phosphatidyltransferase: pgsA (GXN75_09445).
  Phosphatidylglycerophosphate <=> Phosphatidylglycerol. Phosphatidylglycerophosphate + H2O <=> Phosphatidylglycerol + Orthophosphate (R02029, EC 3.1.3.27). Catalysed by phosphatidylglycerophosphatase: GXN75_12750.
  CDP-diacylglycerol + Phosphatidylglycerol <=> Cardiolipin. Phosphatidylglycerol + CDP-diacylglycerol <=> Cardiolipin + CMP (R02030, EC 2.7.8.41). Catalysed by cardiolipin synthase (CMP-forming): GXN75_16740.
  Cardiolipin <=> Phosphatidylglycerol. 2 Phosphatidylglycerol <=> Cardiolipin + Glycerol (R07390, EC 2.7.8.-). Catalysed by cardiolipin synthase A/B: cls (GXN75_14210).
  D-Glucose 6-phosphate <=> D-Glucose. ATP + D-Glucose <=> ADP + D-Glucose 6-phosphate (R00299, EC 2.7.1.2). Catalysed by glucokinase: GXN75_16230.
  D-Glucose 6-phosphate <=> D-Fructose 6-phosphate (R00771, EC 5.3.1.9). Catalysed by glucose-6-phosphate isomerase: GXN75_10885; glucose-6-phosphate isomerase, archaeal: GXN75_05850.
  D-Ornithine <=> 5-Amino-2-oxopentanoic acid. D-Ornithine + 2-Oxo acid <=> 5-Amino-2-oxopentanoic acid + D-Amino acid (R02459, EC 2.6.1.21). Catalysed by D-alanine transaminase: dat.
  Cys-Gly <=> Glycine + L-Cysteine. Cys-Gly + H2O <=> L-Cysteine + Glycine (R00899, EC 3.4.11.1). Catalysed by leucyl aminopeptidase: GXN75_11365.
  R-S-Cysteinylglycine <=> S-Substituted L-cysteine. R-S-Cysteinylglycine + H2O <=> S-Substituted L-cysteine + Glycine (R04951, EC 3.4.11.1). Catalysed by leucyl aminopeptidase: GXN75_11365.
  Glutathione disulfide <=> Glutathione. Hydrogen peroxide + 2 Glutathione <=> Glutathione disulfide + 2 H2O (R00274, EC 1.11.1.9). Catalysed by glutathione peroxidase: GXN75_14165.
  L-Fucose <=> L-Fuculose (R03163, EC 5.3.1.25, 5.3.1.3). Catalysed by L-fucose/D-arabinose isomerase: GXN75_08145.
  Nitroalkane <=> Nitrite. Ethylnitronate + Oxygen + Reduced FMN <=> Acetaldehyde + Nitrite + FMN + H2O (R00025, EC 1.13.12.16). Catalysed by nitronate monooxygenase: GXN75_05215.
  (R)-Malate <=> Pyruvate. (R)-Malate + NAD+ <=> Pyruvate + CO2 + NADH + H+ (R00215, EC 1.1.1.83). Catalysed by tartrate dehydrogenase/decarboxylase / D-malate dehydrogenase: GXN75_04315.
  4-Hydroxy-2-oxoglutarate <=> Glyoxylate. 4-Hydroxy-2-oxoglutarate <=> Pyruvate + Glyoxylate (R00470, EC 4.1.3.42). Catalysed by 2-dehydro-3-deoxyphosphogluconate aldolase / (4S)-4-hydroxy-2-oxoglutarate aldolase: eda.
  L-Asparagine <=> L-Aspartate. L-Asparagine + H2O <=> L-Aspartate + Ammonia (R00485, EC 3.5.1.1). Catalysed by L-asparaginase: GXN75_08500; L-asparaginase / beta-aspartyl-peptidase: GXN75_10050.
  Formamide <=> Ammonia. Formamide + H2O <=> Formate + Ammonia (R00524, EC 3.5.1.49). Catalysed by formamidase: GXN75_01685.
  L-Asparagine <=> L-Aspartate. ATP + L-Aspartate + L-Glutamine + H2O <=> AMP + Diphosphate + L-Asparagine + L-Glutamate (R00578, EC 6.3.5.4). Catalysed by asparagine synthase (glutamine-hydrolysing): asnB (GXN75_00090).
  ITP <=> IMP. ITP + H2O <=> IMP + Diphosphate (R00720, EC 3.6.1.66). Catalysed by XTP/dITP diphosphohydrolase: GXN75_07025, GXN75_16290.
  ITP <=> IDP. ATP + IDP <=> ADP + ITP (R00722, EC 2.7.4.6). Catalysed by nucleoside-diphosphate kinase: ndk.
  Ethanol <=> Acetaldehyde. Ethanol + NAD+ <=> Acetaldehyde + NADH + H+ (R00754, EC 1.1.1.1). Catalysed by S-(hydroxymethyl)glutathione dehydrogenase / alcohol dehydrogenase: GXN75_04700.
  D-Sorbitol <=> D-Fructose. D-Sorbitol + NAD+ <=> D-Fructose + NADH + H+ (R00875, EC 1.1.1.14). Catalysed by L-iditol 2-dehydrogenase: GXN75_05795, GXN75_05830.
  D-Ribose <=> D-Ribose 5-phosphate. ATP + D-Ribose <=> ADP + D-Ribose 5-phosphate (R01051, EC 2.7.1.15). Catalysed by ribokinase: rbsK (GXN75_05230).
  ADP-ribose <=> D-Ribose 5-phosphate. ADP-ribose + H2O <=> AMP + D-Ribose 5-phosphate (R01054, EC 3.6.1.13, 3.6.1.-). Catalysed by ADP-ribose diphosphatase: GXN75_08240.
  O-Acetyl-L-homoserine <=> L-Homocysteine. O-Acetyl-L-homoserine + Hydrogen sulfide <=> L-Homocysteine + Acetate (R01287, EC 2.5.1.49). Catalysed by O-acetylhomoserine (thiol)-lyase: GXN75_12650.
  2-Oxosuccinamate <=> Oxaloacetate. 2-Oxosuccinamate + H2O <=> Oxaloacetate + Ammonia (R00348, EC 3.5.1.3). Catalysed by omega-amidase: GXN75_02375.
  Acyl-[acyl-carrier protein] <=> trans-2,3-Dehydroacyl-[acyl-carrier protein]. Acyl-[acyl-carrier protein] + NADP+ <=> trans-2,3-Dehydroacyl-[acyl-carrier protein] + NADPH + H+ (R01404, EC 1.3.1.10). Catalysed by enoyl-[acyl-carrier protein] reductase I: fabI.
  1,4-beta-D-Xylan <=> D-Xylose. D-Xylose + 1,4-beta-D-Xylan <=> 1,4-beta-D-Xylan + H2O (R01433, EC 3.2.1.37). Catalysed by xylan 1,4-beta-xylosidase: GXN75_15905.
  D-Xylose <=> D-Xylulose (R01432, EC 5.3.1.5). Catalysed by xylose isomerase: xylA.
  Cob(I)alamin <=> Cobamide coenzyme. ATP + Cob(I)alamin <=> Triphosphate + Cobamide coenzyme (R01492, EC 2.5.1.17). Catalysed by cob(I)alamin adenosyltransferase: GXN75_02700.
  Deoxycytidine <=> dCMP. dCMP + H2O <=> Deoxycytidine + Orthophosphate (R01664, EC 3.1.3.5, 3.1.3.89). Catalysed by 5'-nucleotidase: GXN75_02720; 5'-deoxynucleotidase: yfbR.
  (R)-S-Lactoylglutathione <=> (R)-Lactate. (R)-S-Lactoylglutathione + H2O <=> Glutathione + (R)-Lactate (R01736, EC 3.1.2.6). Catalysed by hydroxyacylglutathione hydrolase: GXN75_11315.
  O-Acetyl-L-homoserine <=> L-Homoserine. Acetyl-CoA + L-Homoserine <=> CoA + O-Acetyl-L-homoserine (R01776, EC 2.3.1.31). Catalysed by homoserine O-acetyltransferase/O-succinyltransferase: GXN75_06935.
  O-Acetyl-L-homoserine <=> L-Homocysteine. O-Acetyl-L-homoserine + Thiosulfate + Thioredoxin + H+ <=> L-Homocysteine + Sulfite + Thioredoxin disulfide + Acetate (R02026). Catalysed by cystathionine gamma-synthase: GXN75_12645, GXN75_13260; O-acetylhomoserine (thiol)-lyase: GXN75_12650.
  Imidazole-4-acetaldehyde <=> Imidazole-4-acetate. Imidazole-4-acetaldehyde + NAD+ + H2O <=> Imidazole-4-acetate + NADH + H+ (R04065, EC 1.2.1.3). Catalysed by aldehyde dehydrogenase (NAD+): GXN75_05220.
  D-Mannitol 1-phosphate <=> D-Fructose 6-phosphate. D-Mannitol 1-phosphate + NAD+ <=> D-Fructose 6-phosphate + NADH + H+ (R00758, EC 1.1.1.17). Catalysed by mannitol-1-phosphate 5-dehydrogenase: GXN75_03430.
  (S)-Lactaldehyde <=> Methylglyoxal. (S)-Lactaldehyde + NADP+ <=> Methylglyoxal + NADPH + H+ (R02260, EC 1.1.1.283). Catalysed by methylglyoxal/glyoxal reductase: GXN75_03185.
  Nicotinamide-beta-riboside <=> Nicotinamide. Nicotinamide-beta-riboside + Orthophosphate <=> Nicotinamide + alpha-D-Ribose 1-phosphate (R02294, EC 2.4.2.1). Catalysed by purine-nucleoside phosphorylase: GXN75_08275, GXN75_08280.
  Nicotinamide-beta-riboside <=> Nicotinamide D-ribonucleotide. Nicotinamide D-ribonucleotide + H2O <=> Nicotinamide-beta-riboside + Orthophosphate (R02323, EC 3.1.3.5). Catalysed by 5'-nucleotidase: GXN75_02720.
  Nicotinamide D-ribonucleotide <=> NAD+. ATP + Nicotinamide D-ribonucleotide <=> Diphosphate + NAD+ (R00137, EC 2.7.7.18). Catalysed by nicotinate-nucleotide adenylyltransferase: GXN75_12735.
  Deoxycytidine <=> Deoxyuridine. Deoxycytidine + H2O <=> Deoxyuridine + Ammonia (R02485, EC 3.5.4.5). Catalysed by cytidine deaminase: GXN75_12325.
  Deoxyuridine <=> dUMP. ATP + Deoxyuridine <=> ADP + dUMP (R02099, EC 2.7.1.21). Catalysed by thymidine kinase: GXN75_16960.
  Deoxyuridine <=> dUMP. dUMP + H2O <=> Deoxyuridine + Orthophosphate (R02102, EC 3.1.3.5, 3.1.3.89). Catalysed by 5'-nucleotidase: GXN75_02720; 5'-deoxynucleotidase: yfbR.
  Deoxyuridine <=> Uracil. Deoxyuridine + Orthophosphate <=> Uracil + 2-Deoxy-D-ribose 1-phosphate (R02484, EC 2.4.2.2, 2.4.2.1). Catalysed by pyrimidine-nucleoside phosphorylase: GXN75_08285; purine-nucleoside phosphorylase: GXN75_08275, GXN75_08280.
  Mannitol <=> D-Mannitol 1-phosphate. Protein N(pi)-phospho-L-histidine + Mannitol <=> Protein histidine + D-Mannitol 1-phosphate (R02704, EC 2.7.1.197). Catalysed by mannitol PTS system EIIA component: GXN75_03425; mannitol PTS system EIICBA or EIICB component: GXN75_03415.
  beta-D-Fructose 6-phosphate <=> alpha-D-Glucose 6-phosphate. alpha-D-Glucose 6-phosphate <=> beta-D-Fructose 6-phosphate (R02740, EC 5.3.1.9). Catalysed by glucose-6-phosphate isomerase: GXN75_10885; glucose-6-phosphate isomerase, archaeal: GXN75_05850.
  2-Deoxy-D-ribose 1-phosphate <=> 2-Deoxy-D-ribose 5-phosphate (R02749, EC 5.4.2.7). Catalysed by phosphopentomutase: GXN75_04305, GXN75_08270.
  2-Deoxy-D-ribose 5-phosphate <=> D-Glyceraldehyde 3-phosphate. 2-Deoxy-D-ribose 5-phosphate <=> D-Glyceraldehyde 3-phosphate + Acetaldehyde (R01066, EC 4.1.2.4). Catalysed by deoxyribose-phosphate aldolase: deoC (GXN75_12445).
  2-Deoxy-D-ribose 5-phosphate <=> Deoxyribose. 2-Deoxy-D-ribose 5-phosphate + ADP <=> Deoxyribose + ATP (R02750, EC 2.7.1.15). Catalysed by ribokinase: rbsK.
  3-Oxoacyl-[acyl-carrier protein] <=> (3R)-3-Hydroxyacyl-[acyl-carrier protein]. (3R)-3-Hydroxyacyl-[acyl-carrier protein] + NADP+ <=> 3-Oxoacyl-[acyl-carrier protein] + NADPH + H+ (R02767, EC 1.1.1.100). Catalysed by 3-oxoacyl-[acyl-carrier protein] reductase: GXN75_02250, GXN75_04615, GXN75_09475, GXN75_10290, fabG.
  (3R)-3-Hydroxyacyl-[acyl-carrier protein] <=> trans-2,3-Dehydroacyl-[acyl-carrier protein]. (3R)-3-Hydroxyacyl-[acyl-carrier protein] <=> trans-2,3-Dehydroacyl-[acyl-carrier protein] + H2O (R10208, EC 4.2.1.59). Catalysed by 3-hydroxyacyl-[acyl-carrier-protein] dehydratase: fabZ.
  UDP-N-acetylmuramoyl-L-alanine <=> UDP-N-acetylmuramoyl-L-alanyl-D-glutamate. ATP + UDP-N-acetylmuramoyl-L-alanine + D-Glutamate <=> ADP + Orthophosphate + UDP-N-acetylmuramoyl-L-alanyl-D-glutamate (R02783, EC 6.3.2.9). Catalysed by UDP-N-acetylmuramoylalanine--D-glutamate ligase: GXN75_11145.
  UDP-N-acetylmuramoyl-L-alanyl-gamma-D-glutamyl-L-lysine <=> UDPMurNAc(oyl-L-Ala-D-gamma-Glu-L-Lys-D-Ala-D-Ala). ATP + UDP-N-acetylmuramoyl-L-alanyl-gamma-D-glutamyl-L-lysine + D-Alanyl-D-alanine <=> ADP + Orthophosphate + UDPMurNAc(oyl-L-Ala-D-gamma-Glu-L-Lys-D-Ala-D-Ala) (R04573, EC 6.3.2.10). Catalysed by UDP-N-acetylmuramoyl-tripeptide--D-alanyl-D-alanine ligase: GXN75_09215, GXN75_09525, GXN75_11155.
  UDPMurNAc(oyl-L-Ala-D-gamma-Glu-L-Lys-D-Ala-D-Ala) <=> MurAc(oyl-L-Ala-D-gamma-Glu-L-Lys-D-Ala-D-Ala)-diphospho-undecaprenol. UDPMurNAc(oyl-L-Ala-D-gamma-Glu-L-Lys-D-Ala-D-Ala) + di-trans,poly-cis-Undecaprenyl phosphate <=> UMP + MurAc(oyl-L-Ala-D-gamma-Glu-L-Lys-D-Ala-D-Ala)-diphospho-undecaprenol (R05629, EC 2.7.8.13). Catalysed by phospho-N-acetylmuramoyl-pentapeptide-transferase: GXN75_11150, GXN75_14545.
  MurAc(oyl-L-Ala-D-gamma-Glu-L-Lys-D-Ala-D-Ala)-diphospho-undecaprenol <=> Undecaprenyl-diphospho-N-acetylmuramoyl-(N-acetylglucosamine)-L-alanyl-gamma-D-glutamyl-L-lysyl-D-alanyl-D-alanine. MurAc(oyl-L-Ala-D-gamma-Glu-L-Lys-D-Ala-D-Ala)-diphospho-undecaprenol + UDP-N-acetyl-alpha-D-glucosamine <=> Undecaprenyl-diphospho-N-acetylmuramoyl-(N-acetylglucosamine)-L-alanyl-gamma-D-glutamyl-L-lysyl-D-alanyl-D-alanine + UDP (R05662, EC 2.4.1.227). Catalysed by UDP-N-acetylglucosamine--N-acetylmuramyl-(pentapeptide) pyrophosphoryl-undecaprenol N-acetylglucosamine transferase: murG.
  XTP <=> Xanthosine 5'-phosphate. XTP + H2O <=> Xanthosine 5'-phosphate + Diphosphate (R02720, EC 3.6.1.66). Catalysed by XTP/dITP diphosphohydrolase: GXN75_07025, GXN75_16290.
  Pantetheine <=> Pantetheine 4'-phosphate. ATP + Pantetheine <=> ADP + Pantetheine 4'-phosphate (R02971, EC 2.7.1.33). Catalysed by type I pantothenate kinase: GXN75_04425; type III pantothenate kinase: GXN75_00780.
  UDP-N-acetylmuramoyl-L-alanine <=> UDP-N-acetylmuramate. ATP + UDP-N-acetylmuramate + L-Alanine <=> ADP + Orthophosphate + UDP-N-acetylmuramoyl-L-alanine (R03193, EC 6.3.2.8). Catalysed by UDP-N-acetylmuramate--alanine ligase: GXN75_07175.
  O-Acetyl-L-homoserine <=> L-Cystathionine. O-Acetyl-L-homoserine + L-Cysteine <=> L-Cystathionine + Acetate (R03217, EC 2.5.1.48). Catalysed by cystathionine gamma-synthase: GXN75_12645, GXN75_13260.
  4-Trimethylammoniobutanal <=> 4-Trimethylammoniobutanoate. 4-Trimethylammoniobutanal + NAD+ + H2O <=> 4-Trimethylammoniobutanoate + NADH + H+ (R03283, EC 1.2.1.3). Catalysed by aldehyde dehydrogenase (NAD+): GXN75_05220.
  2',3'-Cyclic AMP <=> 3'-AMP. 2',3'-Cyclic AMP + H2O <=> 3'-AMP (R03537, EC 3.1.4.16). Catalysed by 2',3'-cyclic-nucleotide 2'-phosphodiesterase / 3'-nucleotidase: GXN75_15660; 2',3'-cyclic-nucleotide 2'-phosphodiesterase: GXN75_09390.
  3'-AMP <=> Adenosine. 3'-AMP + H2O <=> Adenosine + Orthophosphate (R01562, EC 3.1.3.6). Catalysed by 2',3'-cyclic-nucleotide 2'-phosphodiesterase / 3'-nucleotidase: GXN75_15660.
  2',3'-Cyclic UMP <=> 3'-UMP. 2',3'-Cyclic UMP + H2O <=> 3'-UMP (R03538, EC 3.1.4.16). Catalysed by 2',3'-cyclic-nucleotide 2'-phosphodiesterase / 3'-nucleotidase: GXN75_15660; 2',3'-cyclic-nucleotide 2'-phosphodiesterase: GXN75_09390.
  3'-UMP <=> Uridine. 3'-UMP + H2O <=> Uridine + Orthophosphate (R01877, EC 3.1.3.6). Catalysed by 2',3'-cyclic-nucleotide 2'-phosphodiesterase / 3'-nucleotidase: GXN75_15660.
  Carbamate <=> Carbamoyl phosphate. ATP + Carbamate <=> ADP + Carbamoyl phosphate (R01395, EC 6.3.5.5). Catalysed by carbamoyl-phosphate synthase large subunit: carB, GXN75_16465; carbamoyl-phosphate synthase small subunit: carA, GXN75_16470.
  D-Allose 6-phosphate <=> D-Allulose 6-phosphate (R09030, EC 5.3.1.6). Catalysed by ribose 5-phosphate isomerase B: rpiB.
  L-Selenocysteine <=> L-Alanine + Hydrogen selenide. L-Selenocysteine + Reduced acceptor <=> Hydrogen selenide + L-Alanine + Acceptor (R03599, EC 4.4.1.16). Catalysed by cysteine desulfurase / selenocysteine lyase: GXN75_03615.
  Hydrogen selenide <=> Selenophosphoric acid. ATP + Hydrogen selenide + H2O <=> AMP + Selenophosphoric acid + Orthophosphate (R03595, EC 2.7.9.3). Catalysed by selenide, water dikinase: selD (GXN75_11860).
  Selenophosphoric acid <=> L-Selenocysteinyl-tRNA(Sec). L-Seryl-tRNA(Sec) + Selenophosphoric acid <=> L-Selenocysteinyl-tRNA(Sec) + Orthophosphate (R08219, EC 2.9.1.1). Catalysed by L-seryl-tRNA(Ser) seleniumtransferase: GXN75_11875.
  Phylloquinone <=> Phylloquinol. Phylloquinone + NADH + H+ <=> Phylloquinol + NAD+ (R03816, EC 1.6.5.2). Catalysed by NAD(P)H dehydrogenase (quinone): wrbA.
  Glutaminyl-tRNA <=> L-Glutamyl-tRNA(Gln). Glutaminyl-tRNA + L-Glutamate + Orthophosphate + ADP <=> L-Glutamyl-tRNA(Gln) + L-Glutamine + ATP + H2O (R03905, EC 6.3.5.7). Catalysed by aspartyl-tRNA(Asn)/glutamyl-tRNA(Gln) amidotransferase subunit A: gatA (GXN75_15470); aspartyl-tRNA(Asn)/glutamyl-tRNA(Gln) amidotransferase subunit B: gatB (GXN75_15465); aspartyl-tRNA(Asn)/glutamyl-tRNA(Gln) amidotransferase subunit C: gatC (GXN75_15475).
  L-Glutamyl-tRNA(Gln) <=> L-Glutamate. ATP + L-Glutamate + tRNA(Gln) <=> AMP + Diphosphate + L-Glutamyl-tRNA(Gln) (R03651, EC 6.1.1.24). Catalysed by nondiscriminating glutamyl-tRNA synthetase: GXN75_01160.
  2',3'-Cyclic CMP <=> 3'-CMP. 2',3'-Cyclic CMP + H2O <=> 3'-CMP (R03929, EC 3.1.4.16). Catalysed by 2',3'-cyclic-nucleotide 2'-phosphodiesterase / 3'-nucleotidase: GXN75_15660; 2',3'-cyclic-nucleotide 2'-phosphodiesterase: GXN75_09390.
  3'-CMP <=> Cytidine. 3'-CMP + H2O <=> Cytidine + Orthophosphate (R02370, EC 3.1.3.6). Catalysed by 2',3'-cyclic-nucleotide 2'-phosphodiesterase / 3'-nucleotidase: GXN75_15660.
  3-Hydroxyisovaleryl-CoA <=> 3-Methylcrotonyl-CoA. 3-Hydroxyisovaleryl-CoA <=> 3-Methylcrotonyl-CoA + H2O (R04137, EC 4.2.1.17). Catalysed by enoyl-CoA hydratase: GXN75_03345.
  2-Aminoethylphosphonate <=> Phosphonoacetaldehyde. 2-Aminoethylphosphonate + Pyruvate <=> Phosphonoacetaldehyde + L-Alanine (R04152, EC 2.6.1.37). Catalysed by 2-aminoethylphosphonate-pyruvate transaminase: GXN75_05275.
  (2S,3S)-3-Hydroxy-2-methylbutanoyl-CoA <=> 2-Methylbut-2-enoyl-CoA. (2S,3S)-3-Hydroxy-2-methylbutanoyl-CoA <=> 2-Methylbut-2-enoyl-CoA + H2O (R04204, EC 4.2.1.17). Catalysed by enoyl-CoA hydratase: GXN75_03345.
  2-Methylbut-2-enoyl-CoA <=> (S)-2-Methylbutanoyl-CoA. (S)-2-Methylbutanoyl-CoA + Acceptor <=> 2-Methylbut-2-enoyl-CoA + Reduced acceptor (R03172, EC 1.3.8.1, 1.3.8.7). Catalysed by butyryl-CoA dehydrogenase: GXN75_17040; acyl-CoA dehydrogenase: GXN75_10300.
  4-Hydroxyphenylethanol <=> 4-Hydroxyphenylacetaldehyde. 4-Hydroxyphenylethanol + NAD+ <=> 4-Hydroxyphenylacetaldehyde + NADH + H+ (R04304, EC 1.1.1.90). Catalysed by aryl-alcohol dehydrogenase: GXN75_03260.
  5-Hydroxyindoleacetaldehyde <=> 5-Hydroxyindoleacetate. 5-Hydroxyindoleacetaldehyde + NAD+ + H2O <=> 5-Hydroxyindoleacetate + H+ + NADH (R04903, EC 1.2.1.3). Catalysed by aldehyde dehydrogenase (NAD+): GXN75_05220.
  L-Selenocysteine <=> L-Selenocystathionine. O-Phosphorylhomoserine + L-Selenocysteine <=> L-Selenocystathionine + Orthophosphate (R04944, EC 2.5.1.48). Catalysed by cystathionine gamma-synthase: GXN75_12645, GXN75_13260.
  L-Selenocystathionine <=> Selenohomocysteine. L-Selenocystathionine + H2O <=> Selenohomocysteine + Ammonia + Pyruvate (R04941, EC 4.4.1.13). Catalysed by cysteine-S-conjugate beta-lyase: GXN75_12640.
  Selenohomocysteine <=> L-Selenomethionine. Selenohomocysteine + 5-Methyltetrahydropteroyltri-L-glutamate <=> L-Selenomethionine + Tetrahydropteroyltri-L-glutamate (R09365, EC 2.1.1.13). Catalysed by 5-methyltetrahydrofolate--homocysteine methyltransferase: metH; methionine synthase / methylenetetrahydrofolate reductase (NADH): GXN75_15740.
  L-Selenomethionine <=> Selenomethionyl-tRNA(Met). ATP + L-Selenomethionine + tRNA(Met) <=> AMP + Diphosphate + Selenomethionyl-tRNA(Met) (R04773, EC 6.1.1.10). Catalysed by methionyl-tRNA synthetase: metG (GXN75_00585).
  L-Selenocysteine <=> L-Selenocystathionine. O-Succinyl-L-homoserine + L-Selenocysteine <=> L-Selenocystathionine + Succinate (R04946, EC 2.5.1.48). Catalysed by cystathionine gamma-synthase: GXN75_12645, GXN75_13260.
  2',3'-Cyclic GMP <=> Guanosine 3'-phosphate. 2',3'-Cyclic GMP + H2O <=> Guanosine 3'-phosphate (R05135, EC 3.1.4.16). Catalysed by 2',3'-cyclic-nucleotide 2'-phosphodiesterase / 3'-nucleotidase: GXN75_15660; 2',3'-cyclic-nucleotide 2'-phosphodiesterase: GXN75_09390.
  Guanosine 3'-phosphate <=> Guanosine. Guanosine 3'-phosphate + H2O <=> Guanosine + Orthophosphate (R02148, EC 3.1.3.6). Catalysed by 2',3'-cyclic-nucleotide 2'-phosphodiesterase / 3'-nucleotidase: GXN75_15660.
  trans-3-Chloroacrylic acid <=> trans-3-Chloroallyl aldehyde. trans-3-Chloroallyl aldehyde + H2O <=> trans-3-Chloroacrylic acid + 2 H+ (R05237, EC 1.2.1.3). Catalysed by aldehyde dehydrogenase (NAD+): GXN75_05220.
  trans-3-Chloroallyl aldehyde <=> trans-3-Chloro-2-propene-1-ol. trans-3-Chloro-2-propene-1-ol + NAD+ <=> trans-3-Chloroallyl aldehyde + NADH + H+ (R05233, EC 1.1.1.1). Catalysed by S-(hydroxymethyl)glutathione dehydrogenase / alcohol dehydrogenase: GXN75_04700.
  cis-3-Chloroacrylic acid <=> cis-3-Chloroallyl aldehyde. cis-3-Chloroallyl aldehyde + H2O <=> cis-3-Chloroacrylic acid + 2 H+ (R05238, EC 1.2.1.3). Catalysed by aldehyde dehydrogenase (NAD+): GXN75_05220.
  cis-3-Chloroallyl aldehyde <=> cis-3-Chloro-2-propene-1-ol. cis-3-Chloro-2-propene-1-ol + NAD+ <=> cis-3-Chloroallyl aldehyde + NADH + H+ (R05234, EC 1.1.1.1). Catalysed by S-(hydroxymethyl)glutathione dehydrogenase / alcohol dehydrogenase: GXN75_04700.
  Chloroacetic acid <=> Chloroacetaldehyde. Chloroacetaldehyde + NAD+ + H2O <=> Chloroacetic acid + NADH + H+ (R05286, EC 1.2.1.3). Catalysed by aldehyde dehydrogenase (NAD+): GXN75_05220.
  L-Allothreonine <=> Glycine. L-Allothreonine <=> Glycine + Acetaldehyde (R06171, EC 4.1.2.48). Catalysed by threonine aldolase: GXN75_06665.
  (R,R)-Tartaric acid <=> 2-Hydroxy-3-oxosuccinate. (R,R)-Tartaric acid + NAD+ <=> 2-Hydroxy-3-oxosuccinate + NADH + H+ (R06180, EC 1.1.1.93). Catalysed by tartrate dehydrogenase/decarboxylase / D-malate dehydrogenase: GXN75_04315.
  (R)-Lipoate <=> Lipoyl-AMP. ATP + (R)-Lipoate <=> Diphosphate + Lipoyl-AMP (R07770, EC 6.3.1.20). Catalysed by lipoate---protein ligase: GXN75_05530.
  (S)-2-Aminobutanoate <=> 2-Oxobutanoate. (S)-2-Aminobutanoate + 2-Oxoglutarate <=> 2-Oxobutanoate + L-Glutamate (R10991, EC 2.6.1.42). Catalysed by branched-chain amino acid aminotransferase: ilvE.
  (R)-Lipoate <=> Enzyme N6-(lipoyl)lysine. ATP + (R)-Lipoate + [Lipoyl-carrier protein]-L-lysine <=> Protein N6-(lipoyl)lysine + AMP + Diphosphate (R11143, EC 6.3.1.20). Catalysed by lipoate---protein ligase: GXN75_05530.
  Acyl-[acyl-carrier protein] <=> Acyl phosphate. Acyl-[acyl-carrier protein] + Orthophosphate <=> Acyl phosphate + Acyl-carrier protein (R12240, EC 2.3.1.274). Catalysed by phosphate acyltransferase: plsX (GXN75_10585).
  (R)-Lipoate <=> Lipoylprotein. ATP + (R)-Lipoate + Glycine cleavage system H <=> Lipoylprotein + AMP + Diphosphate (R12433, EC 6.3.1.20). Catalysed by lipoate---protein ligase: GXN75_05530.
  Dihydrolipoate <=> Dihydrolipoyl-AMP. ATP + Dihydrolipoate <=> Dihydrolipoyl-AMP + Diphosphate (R12434). Catalysed by lipoate---protein ligase: GXN75_05530.
  Acyl-[acyl-carrier protein] + Malonyl-[acyl-carrier protein] <=> 3-Oxoacyl-[acyl-carrier protein] + CO2 + Acyl-carrier protein (R02768, EC 2.3.1.179). Catalysed by 3-oxoacyl-[acyl-carrier-protein] synthase II: fabF.

[Other genes on the map]
  atpB (GXN75_16875): F0F1 ATP synthase subunit [K02108]
  atpF (GXN75_16865): F0F1 ATP synthase subunit [K02109]
  atpE (GXN75_16870): F0F1 ATP synthase subunit [K02110]
  GXN75_16855: F0F1 ATP synthase subunit alpha [K02111; EC 7.1.2.2, 7.2.2.1]
  atpD (GXN75_16845): F0F1 ATP synthase subunit beta [K02112; EC 7.1.2.2, 7.2.2.1]
  GXN75_16860: F0F1 ATP synthase subunit delta [K02113]
  GXN75_16840: F0F1 ATP synthase subunit epsilon [K02114]
  GXN75_16850: F0F1 ATP synthase subunit gamma [K02115]
  ctaD (GXN75_15175): cytochrome c oxidase subunit I [K02274; EC 7.1.1.9]
  ctaD (GXN75_15205): cytochrome c oxidase subunit I [K02274; EC 7.1.1.9]
  coxB (GXN75_15180): cytochrome c oxidase subunit II [K02275; EC 7.1.1.9]
  coxB (GXN75_15210): cytochrome c oxidase subunit II [K02275; EC 7.1.1.9]
  GXN75_15170: cytochrome (ubi)quinol oxidase subunit III [K02276; EC 7.1.1.9]
  GXN75_15200: cytochrome (ubi)quinol oxidase subunit III [K02276; EC 7.1.1.9]
  GXN75_03300: hypothetical protein [K02277; EC 7.1.1.9]
  GXN75_03475: hypothetical protein [K02277; EC 7.1.1.9]
  GXN75_15195: cytochrome B6 [K02277; EC 7.1.1.9]
  nagB (GXN75_15670): glucosamine-6-phosphate deaminase [K02564; EC 3.5.99.6]
  GXN75_12620: penicillin-binding protein [K03693]
  GXN75_14275: hypothetical protein [K03693]
  GXN75_04885: NAD(P)/FAD-dependent oxidoreductase [K03885; EC 1.6.5.9]
  GXN75_08705: ubiquinol-cytochrome c reductase iron-sulfur subunit [K03886; EC 7.1.1.8]
  GXN75_08710: cytochrome b6 [K03887; EC 7.1.1.8]
  GXN75_08715: c-type cytochrome [K03888; EC 7.1.1.8]
  GXN75_13695: penicillin-binding protein [K05515; EC 3.4.16.4]
  GXN75_00050: D-alanyl-D-alanine carboxypeptidase [K07258; EC 3.4.16.4]
  GXN75_08290: D-alanyl-D-alanine carboxypeptidase [K07258; EC 3.4.16.4]
  GXN75_08380: D-alanyl-D-alanine carboxypeptidase [K07258; EC 3.4.16.4]
  dacB (GXN75_12105): D-alanyl-D-alanine carboxypeptidase/D-alanyl-D-alanine-endopeptidase [K07259; EC 3.4.16.4, 3.4.21.-]
  GXN75_10085: M15 family metallopeptidase [K07260; EC 3.4.17.14]
  GXN75_11170: PASTA domain-containing protein [K08384]
  GXN75_01785: hypothetical protein [K12555; EC 2.4.99.28, 3.4.16.4]
  GXN75_02645: hypothetical protein [K12555; EC 2.4.99.28, 3.4.16.4]
  GXN75_02650: penicillin-binding protein [K12555; EC 2.4.99.28, 3.4.16.4]
  GXN75_13620: PBP1A family penicillin-binding protein [K12555; EC 2.4.99.28, 3.4.16.4]
  GXN75_17165: penicillin-binding protein [K21464; EC 2.4.99.28, 3.4.16.4]
  GXN75_12815: serine hydrolase [K21469; EC 3.4.16.4]

[Modules complete in this genome]
  Valine/isoleucine biosynthesis, pyruvate => valine / 2-oxobutanoate => isoleucine (M00019)
  Cysteine biosynthesis, serine => cysteine (M00021)
  Shikimate pathway, phosphoenolpyruvate + erythrose-4P => chorismate (M00022)
  Tetrahydrofolate biosynthesis, GTP => THF (M00126)
  C10-C20 isoprenoid biosynthesis, bacteria (M00364)
  Ornithine biosynthesis, glutamate => ornithine (M00028)
  De novo purine biosynthesis, PRPP + glutamine => IMP (M00048)
  Adenine ribonucleotide biosynthesis, IMP => ADP,ATP (M00049)
  Guanine ribonucleotide biosynthesis, IMP => GDP,GTP (M00050)
  Pyrimidine ribonucleotide biosynthesis, UMP => UDP/UTP,CDP/CTP (M00052)
  Ectoine biosynthesis, aspartate => ectoine (M00033)
  Deoxyribonucleotide biosynthesis, ADP/GDP/CDP/UDP => dATP/dGTP/dCTP/dUTP (M00053)
  beta-Oxidation, acyl-CoA synthesis (M00086)
  Polyamine biosynthesis, arginine => agmatine => putrescine => spermidine (M00133)
  C1-unit interconversion, prokaryotes (M00140)
  Histidine degradation, histidine => N-formiminoglutamate => glutamate (M00045)
  Citrate cycle, first carbon oxidation, oxaloacetate => 2-oxoglutarate (M00010)
  Citrate cycle, second carbon oxidation, 2-oxoglutarate => oxaloacetate (M00011)
  Glyoxylate cycle (M00012)
  Glycolysis, core module involving three-carbon compounds (M00002)
  Gluconeogenesis, oxaloacetate => fructose-6P (M00003)
  PRPP biosynthesis, ribose-5P => PRPP (M00005)
  Glycolysis (Embden-Meyerhof pathway), glucose => pyruvate (M00001)
  Menaquinone biosynthesis, chorismate (+ polyprenyl-PP) => menaquinol (M00116)
  Pantothenate biosynthesis, valine/L-aspartate => pantothenate (M00119)
  Pentose phosphate pathway, non-oxidative phase, fructose-6P => ribose-5P (M00007)
  Citrate cycle (TCA cycle, Krebs cycle) (M00009)
  Proline biosynthesis, glutamate => proline (M00015)
  Methionine biosynthesis, aspartate => homoserine => methionine (M00017)
  Threonine biosynthesis, aspartate => homoserine => threonine (M00018)
  Coenzyme A biosynthesis, pantothenate => CoA (M00120)
  C5 isoprenoid biosynthesis, non-mevalonate pathway (M00096)
  Cytochrome bc1 complex respiratory unit (M00151)
  Cytochrome c oxidase, prokaryotes (M00155)
  Glycine cleavage system (M00621)
  Galactose degradation, Leloir pathway, galactose => alpha-D-glucose-1P (M00632)
  UDP-Gal biosynthesis, Gal => UDP-Gal (M00554)
  Isoleucine biosynthesis, threonine => 2-oxobutanoate => isoleucine (M00570)
  Galacturonate degradation, bacteria, galacturonate => pyruvate + glyceraldehyde-3P (M00631)
  F-type ATPase, prokaryotes and chloroplasts (M00157)
  Leucine biosynthesis, 2-oxoisovalerate => 2-oxoisocaproate (M00432)
  Fatty acid biosynthesis, initiation (M00082)
  Fatty acid biosynthesis, elongation (M00083)
  Pyruvate oxidation, pyruvate => acetyl-CoA (M00307)
  beta-Oxidation (M00087)
  Phosphatidylethanolamine (PE) biosynthesis, PA => PS => PE (M00093)
  Arginine biosynthesis, ornithine => arginine (M00844)
  Lipoic acid biosynthesis, animals and bacteria, octanoyl-ACP => dihydrolipoyl-H => dihydrolipoyl-E2 (M00883)
  Molybdenum cofactor biosynthesis, GTP => molybdenum cofactor (M00880)
  Pyrimidine deoxyribonucleotide biosynthesis, UDP => dTTP (M00938)
  Proline degradation, proline => glutamate (M00970)
  Proline metabolism (M00972)
  UDP-GlcNAc biosynthesis, prokaryotes, Fru-6P => UDP-GlcNAc (M00909)
  Thiamine salvage pathway, HMP/HET => TMP (M00899)
  UDP-MurNAc biosynthesis, Fru-6P => UDP-MurNAc (M00995)
  PreQ1 biosynthesis, GTP => 7-Aminomethyl-7-deazaguanine (M00988)
